Lactobacillus ruminis strain WC1T17 (Tjmoutinho/Lactobacillus): Exchange and demand reactions
Organism: Ligilactobacillus ruminis
88 reactions.

Boundary reactions, extracellular, both ways: L-methionine R-oxide; Pb; Glycine; H+; L-alanylglycine; ala-L-Thr-L; ala-L-glu-L; Salicin; Cd2+; GLUM; D-Fructose; H2O; Cu2+; D-Mannitol; Cys-Gly; NH3; L-Arginine; Ornithine; Fe2+; Maltose; Glycerol; Gly-Met; Phosphate; L-Methionine; Zn2+; ala-L-asp-L; Sucrose; Dulcose; Gly-Phe; D-Serine; L-Serine; D-Methionine; N-Acetyl-D-glucosamine; Gly-Cys; Ursin; LACT; Gly-Gln; Riboflavin; Sorbitol; D-Alanine; Mg; D-Mannose; L-Lysine; Gly-Tyr; fe3; Na+; Mn2+; Co2+; L-Methionine S-oxide; Hg2+; Ala-Leu; gly-asp-L; D-Glucose; TRHL; HYXN; gly-pro-L; Gly-Leu; BIOT; O2; gly-glu-L; Ala-Gln; Uracil; met-L-ala-L; gly-asn-L; K+; Ala-His; Thiamin; CELB; CO2; Lanosterol; Folate; Heme; L-Valine; Cobinamide; Sulfate; meso-2,6-Diaminopimelate; L-Tryptophan; CoA; Menaquinone 7; Cl-; ocdca; Deoxyguanosine; Spermidine; Guanosine; NADP; L-Isoleucine; Ca2+.

Boundary reactions, cytosol, both ways: Biomass.